Gut microbiome atlas model msp_0360: Tyrosine metabolism
Organism: [Clostridium] asparagiforme == lavalense (metagenomic species pangenome msp_0360)
3 reactions.
The model file names no subsystems; reactions are grouped by the subsystem or pathway that their identifiers have in BiGG, VMH, KEGG or MetaCyc, so a group may be only a fragment of its pathway.

- 2,4-Dihydroxyhept-2-enedioate => Pyruvate + 4-Oxobutanoate in the cytosol. rxn01203 (EC 4.1.2.-), no gene assigned.
- ATP + CoA + H+ + 4-Hydroxyphenylacetate => PPi + AMP + 4-Hydroxyphenylacetyl-CoA in the cytosol. 4-Hydroxyphenylacetate:CoA ligase (AMP-forming) (EC 6.2.1.30, 6.2.1.-), no gene assigned.
- NADH + H+ + 3,4-Dihydroxymandelaldehyde => NAD + 3,4-Dihydroxyphenylethyleneglycol in the cytosol. 3,4-Dihydroxyphenylethyleneglycol:NAD+ oxidoreductase (EC 1.1.1.1), no gene assigned.